One subsystem of Path2Models BMID000000140727, a genome-scale metabolic model of Aminobacterium colombiense (strain DSM 12261 / ALA-1): 6 reactions and 6 genes.
The model assigns no subsystems; reactions are grouped by the KEGG pathway of their KEGG reaction, so a group may be only a fragment of its pathway. Arrows are two-way because the pipeline did not curate directions.

- CoA + acetoacetyl-CoA(4-) <=> 2 acetyl-CoA(4-) in the intracellular. Acetyl-CoA:acetyl-CoA C-acetyltransferase (EC 2.3.1.16, 2.3.1.9), encoded by AMICO_RS06160.
- H(+) + NADH(2-) + acetyl-CoA(4-) <=> CoA + acetaldehyde + NAD(+) in the intracellular. acetaldehyde:NAD+ oxidoreductase (CoA-acetylating) (EC 1.2.1.10), no gene assigned.
- pyruvate + acetaldehyde <=> 4-hydroxy-2-oxopentanoate in the intracellular. 4-hydroxy-2-oxopentanoate pyruvate-lyase (acetaldehyde-forming) (EC 4.1.3.39), encoded by AMICO_RS00700 or MetaCyc_GHQ0_1951_MONOMER.
- H(+) + trans-glutaconyl-CoA <=> CO(2) + crotonoyl-CoA(4-) in the intracellular. Glutaconyl-1-CoA carboxy-lyase (EC 1.3.8.6, 4.1.1.70), encoded by MetaCyc_GHQ0_270_MONOMER or MetaCyc_GHQ0_919_MONOMER.
- H2O + crotonoyl-CoA(4-) <=> (S)-3-hydroxybutanoyl-CoA(4-) in the intracellular. (S)-3-Hydroxybutanoyl-CoA hydro-lyase (EC 4.2.1.-, 4.2.1.116, 4.2.1.17, 4.2.1.55), no gene assigned.
- (3E)-2-oxohex-3-enedioate <=> (3E)-2-oxohex-3-enedioate in the intracellular. R03966 (EC 5.3.2.-, 5.3.2.6), encoded by AMICO_RS06300.

Genes: AMICO_RS06160, AMICO_RS00700, MetaCyc_GHQ0_1951_MONOMER, AMICO_RS06300, MetaCyc_GHQ0_270_MONOMER, MetaCyc_GHQ0_919_MONOMER

Subsystem: Benzoate degradation